workspaceTestingODEs20thAug (franciscozorrilla/Chalmers-iGEM2018), a genome-scale metabolic model of an organism or community that the file does not name: subsystems with one or two reactions
The model file names no subsystems; reactions are grouped by the subsystem or pathway that their identifiers have in BiGG, VMH, KEGG or MetaCyc, so a group may be only a fragment of its pathway.

1. 4 aminobutyrate transaminase
   4-Aminobutanoate + 2-Oxoglutarate ⇌ L-Glutamate + Succinic semialdehyde  (system)
2. N acetylglutamate synthase
   Acetyl-CoA + L-Glutamate ⇌ N-Acetyl-L-glutamate + CoA  (system)
Subsystem: Arginine and proline metabolism

1. Adenosyl cobinamide phosphate guanyltransferase
   Adenosyl cobinamide phosphate + GTP ⇌ Adenosine-GDP-cobinamide + Diphosphate  (system)
2. acetate CoA ligase ADP forming
   ADP + Phosphate + Propanoyl-CoA ⇌ ATP + CoA + Propionate (n-C3:0)  (system)
Subsystem: Metabolic pathways

1. acetylglutamate_kinase
   N-Acetyl-L-glutamate + ATP ⇌ N-Acetyl-L-glutamyl 5-phosphate + ADP  (system)
Subsystem: Propanoate metabolism

1. LL-2,6-Diaminoheptanedioate 2-epimerase
   LL-2,6-Diaminoheptanedioate ⇌ meso-2,6-Diaminoheptanedioate  (system)
2. LL-2,6-diaminoheptanedioate:2-oxoglutarate aminotransferase
   2-Oxoglutarate + LL-2,6-Diaminoheptanedioate ⇌ L-Glutamate + H2O + 2,3,4,5-Tetrahydrodipicolinate  (system)
Subsystem: Lysine biosynthesis

1. Phosphoribosyl-ATP pyrophosphohydrolase
   H2O + 1-(5-Phospho-D-ribosyl)-ATP ⇌ Diphosphate + 1-(5-Phosphoribosyl)-AMP  (system)
2. 1-(5-phospho-D-ribosyl)-ATP:diphosphate phospho-alpha-D-ribosyl-transferase
   Diphosphate + 1-(5-Phospho-D-ribosyl)-ATP ⇌ ATP + 5-Phospho-alpha-D-ribose 1-diphosphate  (system)
Subsystem: Histidine metabolism

1. Cysteine and methionine metabolism
   L-Homocysteine + 5-Methyltetrahydrofolate ⇌ L-Methionine + 5,6,7,8-Tetrahydrofolate  (system)
Subsystem: Cysteine and methionine metabolism

1. N-(5-Phospho-beta-D-ribosyl)anthranilate ketol-isomerase
   N-(5-Phospho-D-ribosyl)anthranilate ⇌ 1-(2-Carboxyphenylamino)-1-deoxy-D-ribulose 5-phosphate  (system)
Subsystem: Phenylalanine, tyrosine and tryptophan biosynthesis

1. ATP:dTMP phosphotransferase
   ATP + dTMP ⇌ ADP + dTDP  (system)
Subsystem: Pyrimidine metabolism

1. Biomass_msi
   0.5621 L-Alanine + 0.3237 L-Arginine + 0.2638 L-Asparagine + 0.2638 L-Aspartate + 50.2 ATP + 0.1379 CTP + 0.1002 L-Cysteine + 0.0331 dATP + 0.0215 dCTP + 0.0215 dGTP + 0.0331 dTTP + 0.288 L-Glutamine + 0.288 L-Glutamate + 0.6704 Glycine + 0.2222 GTP + 50.2 H2O + 0.25 L-Histidine + 0.3179 L-Isoleucine + 0.493 L-Leucine + 0.3755 L-Lysine + 0.1682 L-Methionine + 0.2027 L-Phenylalanine + 0.2419 L-Proline + 0.2361 L-Serine + 0.2776 L-Threonine + 0.0622 L-Tryptophan + 0.1509 L-Tyrosine + 0.1489 UTP + 0.4631 L-Valine + 0.0154 Glycogen ⇌ 50.2 ADP + 50.2 Phosphate + Biomass_msi  (system)
Subsystem: Biomass

1. 6-hydroxymethyl-dihydropterin pyrophosphokinase, EC 2.7.6.3
   ATP + 6-hydroxymethyl dihydropterin ⇌ AMP + 6-hydroxymethyl-dihydropterin pyrophosphate  (system)
2. Dihydroneopterin monophosphate dephosphorylase, EC 3.6.1, 3.6.1.-
   H2O + Dihydroneopterin monophosphate ⇌ Phosphate + Dihydroneopterin  (system)
Subsystem: Cofactor and Prosthetic Group Biosynthesis

1. alkaline phosphatase (Dihydroneopterin), EC 3.1.3.1
   2-Amino-4-hydroxy-6-(erythro-1,2,3-trihydroxypropyl)dihydropteridine triphosphate + 3 H2O ⇌ 3 Phosphate + Dihydroneopterin  (system)
2. dihydroneopterin aldolase
   Dihydroneopterin ⇌ Glycolaldehyde + 6-hydroxymethyl-dihydropterin pyrophosphate  (system)
Subsystem: Folate Metabolism

1. purine-nucleoside phosphorylase (Adenosine), EC 2.4.2.1
   Adenine + alpha-D-Ribose 1-phosphate ⇌ Adenosine + Phosphate  (system)
Subsystem: Nucleotide Salvage Pathway

1. NADPH:NAD+ oxidoreductase
   NAD+ + NADPH ⇌ NADH + NADP+  (system)
Subsystem: Nicotinate and nicotinamide metabolism